One subsystem of Zea_mays_SEED_model (dengxiao01/model_contorl), a genome-scale metabolic model of Zea mays: 3 reactions.
The model file names no subsystems; reactions are grouped by the subsystem or pathway that their identifiers have in BiGG, VMH, KEGG or MetaCyc, so a group may be only a fragment of its pathway.

1. dihydrogeranylgeranyl-diphosphate:NADP+ oxidoreductase, EC 1.3.1.-
   NADPH + H+ + Geranylgeranyl diphosphate => NADP + Dihydrogeranylgeranyl diphosphate  (stroma_0)
   Genes: unknown gene

2. tetrahydrogeranylgeranyl-diphosphate:NADP+ oxidoreductase, EC 1.3.1.-
   NADPH + H+ + Dihydrogeranylgeranyl diphosphate => NADP + Tetrahydrogeranylgeranyl diphosphate  (stroma_0)
   Genes: unknown gene

3. phytyl-diphosphate:NADP+ oxidoreductase, EC 1.3.1.-
   NADPH + H+ + Tetrahydrogeranylgeranyl diphosphate => NADP + Phytyl diphosphate  (stroma_0)
   Genes: unknown gene

Subsystem: phytyl diphosphate biosynthesis